Path2Models BMID000000141113: beta-Alanine metabolism
Organism: Tetragenococcus halophilus (strain DSM 20338 / JCM 20259 / NCIMB 9735 / NBRC 12172)
4 reactions and 4 genes.
The model assigns no subsystems; reactions are grouped by the KEGG pathway of their KEGG reaction, so a group may be only a fragment of its pathway. Arrows are two-way because the pipeline did not curate directions.

1. 5,6-Dihydrouracil:NADP+ oxidoreductase (MNXR1810_i), EC 1.3.1.1, 1.3.1.2
   H(+) + uracil + NADPH <=> NADP(+) + 5,6-dihydrouracil  (intracellular)
   Genes: MetaCyc_GJV6_644_MONOMER

2. 5,6-Dihydrouracil amidohydrolase (MNXR1580_i), EC 3.5.2.2
   H2O + 5,6-dihydrouracil <=> H(+) + N-carbamoyl-beta-alaninate  (intracellular)
   Genes: TEH_06290 or MetaCyc_GJV6_631_MONOMER

3. N-Carbamoyl-beta-alanine amidohydrolase (MNXR5290_i), EC 3.5.1.6
   2 H(+) + H2O + N-carbamoyl-beta-alaninate <=> CO(2) + beta-alanine zwitterion + NH4(+)  (intracellular)

4. (R)-Pantoate:beta-alanine ligase (AMP-forming) (MNXR4088_i), EC 6.3.2.1
   H(+) + diphosphate(3-) + AMP + (R)-pantothenate <=> beta-alanine zwitterion + ATP + (R)-pantoate  (intracellular)
   Genes: MetaCyc_GJV6_2025_MONOMER

Genes: TEH_06290, MetaCyc_GJV6_631_MONOMER, MetaCyc_GJV6_644_MONOMER, MetaCyc_GJV6_2025_MONOMER